Inositol phosphate metabolism in Escherichia coli 10 0869
Subsystem of AGORA2 Escherichia coli 10 0869, a genome-scale metabolic model of Escherichia coli 10 0869, version 2.01. It holds 11 reactions and 10 genes.

1. 1-Phosphatidyl-1D-Myo-Inositol-3, 4-Bisphosphate 4-Phosphohydrolase (HMR_6549), EC 3.1.3.66
   H2O + 1-phosphatidyl-1D-myo-inositol 3,4-bisphosphate(5-) => 1-phosphatidyl-1D-myo-inositol 3-phosphate(3-) + phosphate  (cytosol)
   Genes: BC20_RS01350

2. Inositol-1, 4, 5-Trisphosphate 3-Kinase (MI145PK)
   ATP + 1D-myo-inositol 1,4,5-trisphosphate(6-) => ADP + H+ + 1D-myo-inositol 1,3,4,5-tetrakisphosphate(8-)  (cytosol)
   Genes: BC20_RS19970 or WP_000570541.1

3. Inositol-1, 3, 4, 5-Trisphosphate 5-Phosphatase (MI1345PP)
   H2O + 1D-myo-inositol 1,3,4,5-tetrakisphosphate(8-) => 1D-myo-inositol 1,3,4-trisphosphate(6-) + phosphate  (cytosol)
   Genes: WP_000589487.1

4. Inositol-1, 4, 5-Trisphosphate 5-Phosphatase (MI145PP)
   H2O + 1D-myo-inositol 1,4,5-trisphosphate(6-) => (1R,2R,3R,4R,5R,6S)-2,3,5,6-tetrahydroxy-4-(phosphonatooxy)cyclohexyl phosphate + phosphate  (cytosol)
   Genes: WP_000589487.1

5. Myo-Inositol 1-Phosphatase (MI1PP), EC 3.1.3.25
   H2O + 1D-myo-inositol 1-phosphate(2-) => myo-inositol + phosphate  (cytosol)
   Genes: BC20_RS09610

6. Inositol-3, 4-Bisphosphate 4-Phosphatase (MI34PP), EC 3.1.3.66
   H2O + 1D-myo-Inositol 3,4-bisphosphate => 1D-myo-inositol 3-phosphate(2-) + phosphate  (cytosol)
   Genes: BC20_RS01350

7. Myo-Inositol 3-Phosphatase (MI3PP), EC 3.1.3.25
   H2O + 1D-myo-inositol 3-phosphate(2-) => myo-inositol + phosphate  (cytosol)
   Genes: BC20_RS09610

8. Myo-Inositol 4-Phosphatase (MI4PP), EC 3.1.3.25
   H2O + 1D-myo-inositol 4-phosphate(2-) => myo-inositol + phosphate  (cytosol)
   Genes: BC20_RS09610

9. myo-Inositol-hexakisphosphate 6-phosphohydrolase (MINOHPPH)
   H2O + myo-inositol hexakisphosphate(12-) <=> myo-inositol 1,3,4,5,6-pentakisphosphate(10-) + phosphate  (cytosol)
   Genes: WP_001132955.1 or BC20_RS00640

10. Phosphatidylinositol-3,4,5-trisphosphate 3-phosphohydrolase (PITPPH)
   H2O + 1-phosphatidyl-1D-myo-inositol 3,4,5-trisphosphate(7-) <=> phosphatidylinositol 4,5-bisphosphate + phosphate  (cytosol)
   Genes: WP_000491488.1

11. ATP:1-phosphatidyl-1D-myo-inositol-4-phosphate 5-phosphotransferase (PMIPPT)
   ATP + 1-phosphatidyl-1D-myo-inositol 4-phosphate(3-) <=> ADP + H+ + phosphatidylinositol 4,5-bisphosphate  (cytosol)
   Genes: WP_000818618.1 or WP_000193393.1

Genes: BC20_RS01350, WP_000589487.1, BC20_RS19970, WP_000570541.1, BC20_RS09610, WP_001132955.1, BC20_RS00640, WP_000491488.1, WP_000818618.1, WP_000193393.1